Vitamin B6 metabolism in Escherichia coli SWW33
Subsystem of AGORA2 Escherichia coli SWW33, a genome-scale metabolic model of Escherichia coli SWW33, version 2.01. It holds 13 reactions and 15 genes.

1. Erythrose 4-phosphate dehydrogenase (E4PD), EC 1.2.1.72
   D-Erythrose 4-phosphate + H2O + NAD+ ⇌ 4-Phospho-D-erythronate + 2 H+ + NADH  (cytosol)
   Genes: 1235805.3.1098.peg

2. Erythronate 4-phosphate (4per) dehydrogenase (PERD), EC 1.1.1.290
   4-Phospho-D-erythronate + NAD+ ⇌ H+ + NADH + 2-Oxo-3-hydroxy-4-phosphobutanoate  (cytosol)
   Genes: 1235805.3.2081_3.peg or 1235805.3.2859_4.peg or 1235805.3.777_4.peg

3. O-Phospho-4-hydroxy-L-threonine:2-oxoglutarate aminotransferase (OHPBAT), EC 2.6.1.52
   L-glutamate + 2-Oxo-3-hydroxy-4-phosphobutanoate ⇌ 2-Oxoglutarate + O-Phospho-4-hydroxy-L-threonine  (cytosol)
   Genes: 1235805.3.664.peg

4. 4-Hydroxy-L-threonine synthase (4HTHRS), EC 4.2.3.1
   H2O + O-Phospho-4-hydroxy-L-threonine → 4-Hydroxy-L-threonine + phosphate  (cytosol)
   Genes: C827_RS02180

5. NAD-dependent threonine 4-phosphate dehydrogenase (PHTHRDH), EC 1.1.1.262
   NAD+ + O-Phospho-4-hydroxy-L-threonine ⇌ 2-Amino-3-oxo-4-phosphonooxybutyrate + H+ + NADH  (cytosol)
   Genes: 1235805.3.4138_6.peg or 1235805.3.447_7.peg

6. 4-hydroxythreonine-4-phosphate dehydrogenase (AMOPBHL), EC 1.1.1.262
   2-Amino-3-oxo-4-phosphonooxybutyrate + H+ → 3-Amino-2-oxopropyl phosphate + CO2  (cytosol)

7. pyridoxine 5-phosphate synthase (PDX5PSYN), EC 2.6.99.2
   3-Amino-2-oxopropyl phosphate + 1-deoxy-D-xylulose 5-phosphate → 2 H2O + H+ + Pyridoxine 5-phosphate + phosphate  (cytosol)
   Genes: 1235805.3.2294.peg

8. Pyridoxine 5-Phosphate Oxidase (PDX5PO), EC 1.4.3.5
   O2 + Pyridoxine 5-phosphate → Hydrogen peroxide + Pyridoxal 5-phosphate  (cytosol)
   Genes: 1235805.3.1291.peg

9. pyridoxine 5-phosphate oxidase (anaerboic (PDX5PO2), EC 1.4.3.5
   NAD+ + Pyridoxine 5-phosphate → H+ + NADH + Pyridoxal 5-phosphate  (cytosol)

10. Pyridoxamine Kinase (PYDAMK), EC 2.7.1.35
   ATP + Pyridoxamine → ADP + H+ + Pyridoxamine 5-phosphate  (cytosol)
   Genes: C827_RS11890 or C827_RS16075

11. Pyridoxamine 5-Phosphate Oxidase (PYAM5POr), EC 1.4.3.5
   H2O + O2 + Pyridoxamine 5-phosphate → Hydrogen peroxide + Ammonium + Pyridoxal 5-phosphate  (cytosol)
   Genes: C827_RS16065

12. Pyridoxal Kinase (PYDXK), EC 2.7.1.35
   ATP + Pyridoxal → ADP + H+ + Pyridoxal 5-phosphate  (cytosol)
   Genes: 1235805.3.1288_11.peg or 1235805.3.2166_11.peg

13. Pyridoxine Kinase (PYDXNK), EC 2.7.1.35
   ATP + Pyridoxine → ADP + H+ + Pyridoxine 5-phosphate  (cytosol)
   Genes: C827_RS16075 or C827_RS11890